Pathway: Carbon metabolism - Pteropus vampyrus (Indian flying fox)
KEGG pathway pgig01200
Organism: Pteropus vampyrus (Indian flying fox) (Eukaryotes > Animals > Mammals > Chiroptera)
Derived from the reference map by orthology, which does not show that the pathway is active here.
Class: Pathway map

Carbon metabolism is the most basic aspect of life. This map presents an overall view of central carbon metabolism, where the number of carbons is shown for each compound denoted by a circle, excluding a cofactor (CoA, CoM, THF, or THMPT) that is replaced by an asterisk. The map contains carbon utilization pathways of glycolysis (map00010), pentose phosphate pathway (map00030), and citrate cycle (map00020), and six known carbon fixation pathways (map00710 and map00720) as well as some pathways of methane metabolism (map00680). The six carbon fixation pathways are: (1) reductive pentose phosphate cycle (Calvin cycle) in plants and cyanobacteria that perform oxygenic photosynthesis, (2) reductive citrate cycle in photosynthetic green sulfur bacteria and some chemolithoautotrophs, (3) 3-hydroxypropionate bi-cycle in photosynthetic green nonsulfur bacteria, two variants of 4-hydroxybutyrate pathways in Crenarchaeota called (4) hydroxypropionate-hydroxybutyrate cycle and (5) dicarboxylate-hydroxybutyrate cycle, and (6) reductive acetyl-CoA pathway in methanogenic bacteria.

[Pentose phosphate pathway (Pentose phosphate cycle) (module M00004, complete in this genome)]
Step 1: beta-D-Glucose 6-phosphate => D-Glucono-1,5-lactone 6-phosphate. beta-D-Glucose 6-phosphate + NADP+ <=> D-Glucono-1,5-lactone 6-phosphate + NADPH + H+ (R02736, EC 1.1.1.363, 1.1.1.49). Catalysed by glucose-6-phosphate 1-dehydrogenase: G6PD (120605918); hexose-6-phosphate dehydrogenase: 120583122, H6PD (120585684). Alternatively: beta-D-Glucose 6-phosphate + NAD+ <=> D-Glucono-1,5-lactone 6-phosphate + NADH + H+ (R10907, EC 1.1.1.363). Catalysed by glucose-6-phosphate 1-dehydrogenase: G6PD.
Step 2: D-Glucono-1,5-lactone 6-phosphate => 6-Phospho-D-gluconate. D-Glucono-1,5-lactone 6-phosphate + H2O <=> 6-Phospho-D-gluconate (R02035, EC 3.1.1.31). Catalysed by 6-phosphogluconolactonase: PGLS (120606532); hexose-6-phosphate dehydrogenase: 120583122, H6PD.
Step 3: 6-Phospho-D-gluconate => D-Ribulose 5-phosphate. 6-Phospho-D-gluconate + NADP+ <=> D-Ribulose 5-phosphate + CO2 + NADPH + H+ (R01528, EC 1.1.1.44). Catalysed by 6-phosphogluconate dehydrogenase: 120585832. Alternatively: 6-Phospho-D-gluconate + NAD+ <=> D-Ribulose 5-phosphate + CO2 + NADH + H+ (R10221, EC 1.1.1.343). Catalysed by 6-phosphogluconate dehydrogenase: 120585832.
Step 4: D-Ribulose 5-phosphate <=> D-Xylulose 5-phosphate (R01529, EC 5.1.3.1). Catalysed by ribulose-phosphate 3-epimerase: RPE (120587601).
Step 5: From the product of step 3: D-Ribulose 5-phosphate <=> D-Ribose 5-phosphate. D-Ribose 5-phosphate <=> D-Ribulose 5-phosphate (R01056, EC 5.3.1.6). Catalysed by ribose 5-phosphate isomerase A: RPIA (120594610).
Step 6: D-Ribose 5-phosphate + D-Xylulose 5-phosphate <=> Sedoheptulose 7-phosphate + D-Glyceraldehyde 3-phosphate. Sedoheptulose 7-phosphate + D-Glyceraldehyde 3-phosphate <=> D-Ribose 5-phosphate + D-Xylulose 5-phosphate (R01641, EC 2.2.1.1). Catalysed by transketolase: TKTL1 (120605912), TKT (120606308), TKTL2 (120613463).
Step 7: Sedoheptulose 7-phosphate + D-Glyceraldehyde 3-phosphate <=> D-Erythrose 4-phosphate + D-Fructose 6-phosphate (R08575, EC 2.2.1.2). Catalysed by transaldolase: TALDO1 (120584672).
Step 8: D-Erythrose 4-phosphate + D-Xylulose 5-phosphate <=> D-Fructose 6-phosphate + D-Glyceraldehyde 3-phosphate. D-Fructose 6-phosphate + D-Glyceraldehyde 3-phosphate <=> D-Erythrose 4-phosphate + D-Xylulose 5-phosphate (R01067, EC 2.2.1.1). Catalysed by transketolase: TKTL1, TKT, TKTL2.
Step 9: D-Fructose 6-phosphate <=> alpha-D-Glucose 6-phosphate. alpha-D-Glucose 6-phosphate <=> D-Fructose 6-phosphate (R13199, EC 5.3.1.9). Catalysed by glucose-6-phosphate isomerase: GPI (120622847).
Step 10: alpha-D-Glucose 6-phosphate <=> beta-D-Glucose 6-phosphate (R02739, EC 5.3.1.9). Catalysed by glucose-6-phosphate isomerase: GPI.

[Glycolysis (Embden-Meyerhof pathway), glucose => pyruvate (module M00001, complete in this genome)]
Step 1: alpha-D-Glucose => alpha-D-Glucose 6-phosphate. ATP + alpha-D-Glucose <=> ADP + alpha-D-Glucose 6-phosphate (R01786, EC 2.7.1.1, 2.7.1.2). Catalysed by hexokinase: HK2 (120594630), HKDC1 (120609468), HK1 (120609469), HK3 (120616551); glucokinase: GCK (120589556). Alternatively: alpha-D-Glucose + ADP <=> alpha-D-Glucose 6-phosphate + AMP (R09085, EC 2.7.1.147). Catalysed by ADP-dependent glucokinase: ADPGK (120597887).
Step 2: alpha-D-Glucose 6-phosphate <=> D-Fructose 6-phosphate. Reaction R13199 (GPI), as in step 9 of module M00004.
Step 3: D-Fructose 6-phosphate => D-Fructose 1,6-bisphosphate. ATP + D-Fructose 6-phosphate <=> ADP + D-Fructose 1,6-bisphosphate (R00756, EC 2.7.1.11). Catalysed by 6-phosphofructokinase 1: PFKL (120598551), 120609674, PFKM (120618224).
Step 4: D-Fructose 1,6-bisphosphate <=> Glycerone phosphate + D-Glyceraldehyde 3-phosphate (R01068, EC 4.1.2.13). Catalysed by fructose-bisphosphate aldolase, class I: ALDOB (120597000), ALDOA (120620115), ALDOC (120620977).
Step 5: Glycerone phosphate <=> D-Glyceraldehyde 3-phosphate. D-Glyceraldehyde 3-phosphate <=> Glycerone phosphate (R01015, EC 5.3.1.1). Catalysed by triosephosphate isomerase (TIM): TPI1 (120611668).
Step 6: D-Glyceraldehyde 3-phosphate <=> 3-Phospho-D-glyceroyl phosphate. D-Glyceraldehyde 3-phosphate + Orthophosphate + NAD+ <=> 3-Phospho-D-glyceroyl phosphate + NADH + H+ (R01061, EC 1.2.1.12). Catalysed by glyceraldehyde 3-phosphate dehydrogenase (phosphorylating): 120596623, 120597822, 120601718, GAPDH (120611646), 120615795.
Step 7: 3-Phospho-D-glyceroyl phosphate <=> 3-Phospho-D-glycerate. ATP + 3-Phospho-D-glycerate <=> ADP + 3-Phospho-D-glyceroyl phosphate (R01512, EC 2.7.2.3). Catalysed by phosphoglycerate kinase: PGK1 (120591719), PGK2 (120594926).
Step 8: 3-Phospho-D-glycerate <=> 2-Phospho-D-glycerate. 2-Phospho-D-glycerate <=> 3-Phospho-D-glycerate (R01518, EC 5.4.2.11). Catalysed by 2,3-bisphosphoglycerate-dependent phosphoglycerate mutase: PGAM2 (120589553), PGAM1 (120609248).
Step 9: 2-Phospho-D-glycerate <=> Phosphoenolpyruvate. 2-Phospho-D-glycerate <=> Phosphoenolpyruvate + H2O (R00658, EC 4.2.1.11). Catalysed by enolase 1/2/3: ENO1 (120585686), ENO3 (120607881), ENO2 (120611670); enolase 4: ENO4 (120609052).
Step 10: Phosphoenolpyruvate => Pyruvate. ATP + Pyruvate <=> ADP + Phosphoenolpyruvate (R00200, EC 2.7.1.40). Catalysed by pyruvate kinase: PKM (120597892); pyruvate kinase isozymes R/L: PKLR (120592122).

[Citrate cycle (TCA cycle, Krebs cycle) (module M00009, complete in this genome)]
Step 1: Acetyl-CoA + Oxaloacetate <=> Citrate. Citrate + CoA <=> Acetyl-CoA + H2O + Oxaloacetate (R00351, EC 2.3.3.1). Catalysed by citrate synthase: CS (120604909).
Step 2: Citrate => Isocitrate. Citrate <=> cis-Aconitate + H2O (R01325, EC 4.2.1.3). Catalysed by aconitate hydratase: ACO2 (120602957), ACO1 (120617092). Then: Isocitrate <=> cis-Aconitate + H2O (R01900, EC 4.2.1.3). Catalysed by aconitate hydratase: ACO2, ACO1. Alternatively: Citrate <=> Isocitrate (R01324, EC 4.2.1.3). Catalysed by aconitate hydratase: ACO2, ACO1.
Step 3: Isocitrate => 2-Oxoglutarate. Isocitrate + NADP+ <=> Oxalosuccinate + NADPH + H+ (R01899, EC 1.1.1.42). Catalysed by isocitrate dehydrogenase: IDH1 (120587592), IDH2 (120599395). Then: Oxalosuccinate <=> 2-Oxoglutarate + CO2 (R00268, EC 1.1.1.42). Catalysed by isocitrate dehydrogenase: IDH1, IDH2. Alternatively: Isocitrate + NADP+ <=> 2-Oxoglutarate + CO2 + NADPH + H+ (R00267, EC 1.1.1.42). Catalysed by isocitrate dehydrogenase: IDH1, IDH2. Alternatively: Isocitrate + NAD+ <=> 2-Oxoglutarate + CO2 + NADH + H+ (R00709, EC 1.1.1.41). Catalysed by isocitrate dehydrogenase (NAD+): IDH3A (120599323), IDH3B (120603471), 120604907, IDH3G (120605894).
Step 4: 2-Oxoglutarate + Enzyme N6-(lipoyl)lysine => [Dihydrolipoyllysine-residue succinyltransferase] S-succinyldihydrolipoyllysine. 2-Oxoglutarate + Thiamin diphosphate <=> 3-Carboxy-1-hydroxypropyl-ThPP + CO2 (R00621, EC 1.2.4.2). Catalysed by 2-oxoglutarate dehydrogenase E1 component: OGDH (120589566), OGDHL (120609649). Then: 3-Carboxy-1-hydroxypropyl-ThPP + Enzyme N6-(lipoyl)lysine <=> [Dihydrolipoyllysine-residue succinyltransferase] S-succinyldihydrolipoyllysine + Thiamin diphosphate (R03316, EC 1.2.4.2). Catalysed by 2-oxoglutarate dehydrogenase E1 component: OGDH, OGDHL. Alternatively: 2-Oxoglutarate + Enzyme N6-(lipoyl)lysine <=> [Dihydrolipoyllysine-residue succinyltransferase] S-succinyldihydrolipoyllysine + CO2 (R01700, EC 1.2.4.2). Catalysed by 2-oxoglutarate dehydrogenase E1 component: OGDH, OGDHL.
Step 5: [Dihydrolipoyllysine-residue succinyltransferase] S-succinyldihydrolipoyllysine => Succinyl-CoA + Enzyme N6-(dihydrolipoyl)lysine. Succinyl-CoA + Enzyme N6-(dihydrolipoyl)lysine <=> CoA + [Dihydrolipoyllysine-residue succinyltransferase] S-succinyldihydrolipoyllysine (R02570, EC 2.3.1.61). Catalysed by 2-oxoglutarate dehydrogenase E2 component (dihydrolipoamide succinyltransferase): DLST (120619505).
Step 6: Enzyme N6-(dihydrolipoyl)lysine => Enzyme N6-(lipoyl)lysine. Enzyme N6-(dihydrolipoyl)lysine + NAD+ <=> Enzyme N6-(lipoyl)lysine + NADH + H+ (R07618, EC 1.8.1.4). Catalysed by dihydrolipoyl dehydrogenase: DLD (120591584).
Step 7: Succinyl-CoA <=> Succinate. GTP + Succinate + CoA <=> GDP + Orthophosphate + Succinyl-CoA (R00432, EC 6.2.1.4). Catalysed by succinyl-CoA synthetase alpha subunit: SUCLG1 (120594606); succinyl-CoA synthetase beta subunit: SUCLA2 (120583845), 120593753. Alternatively: ITP + Succinate + CoA <=> IDP + Orthophosphate + Succinyl-CoA (R00727, EC 6.2.1.4). Catalysed by succinyl-CoA synthetase alpha subunit: SUCLG1; succinyl-CoA synthetase beta subunit: SUCLA2, 120593753.
Step 8: Succinate <=> Fumarate. Quinone + Succinate <=> Hydroquinone + Fumarate (R02164, EC 1.3.5.1). Catalysed by succinate dehydrogenase (ubiquinone) flavoprotein subunit: SDHA (120586318); succinate dehydrogenase (ubiquinone) iron-sulfur subunit: SDHB (120585752); succinate dehydrogenase (ubiquinone) cytochrome b560 subunit: SDHC (120584198); succinate dehydrogenase (ubiquinone) membrane anchor subunit: SDHD (120621994).
Step 9: Fumarate <=> (S)-Malate. (S)-Malate <=> Fumarate + H2O (R01082, EC 4.2.1.2). Catalysed by fumarate hydratase, class II: FH (120619061).
Step 10: (S)-Malate <=> Oxaloacetate. (S)-Malate + NAD+ <=> Oxaloacetate + NADH + H+ (R00342, EC 1.1.1.37). Catalysed by malate dehydrogenase: MDH1 (120621590); malate dehydrogenase: MDH2 (120591708).

[Glycine cleavage system (module M00621, complete in this genome)]
Step 1: Glycine + Lipoylprotein <=> [Protein]-S8-aminomethyldihydrolipoyllysine + CO2 (R03425, EC 1.4.4.2). Catalysed by glycine cleavage system P protein (glycine dehydrogenase): GLDC (120616596).
Step 2: [Protein]-S8-aminomethyldihydrolipoyllysine + Tetrahydrofolate <=> Dihydrolipoylprotein + 5,10-Methylenetetrahydrofolate + Ammonia (R04125, EC 2.1.2.10). Catalysed by glycine cleavage system T protein (aminomethyltransferase): AMT (120582352).
Step 3: Dihydrolipoylprotein => Lipoylprotein. Dihydrolipoylprotein + NAD+ <=> Lipoylprotein + NADH + H+ (R03815, EC 1.8.1.4). Catalysed by dihydrolipoyl dehydrogenase: DLD.
Step 4: From the substrate of step 2: Glycine + Tetrahydrofolate => Ammonia + 5,10-Methylenetetrahydrofolate. Glycine + Tetrahydrofolate + NAD+ <=> 5,10-Methylenetetrahydrofolate + Ammonia + CO2 + NADH + H+ (R01221, EC 1.4.1.27). Catalysed by glycine cleavage system P protein (glycine dehydrogenase): GLDC; dihydrolipoyl dehydrogenase: DLD; glycine cleavage system T protein (aminomethyltransferase): AMT; glycine cleavage system H protein: GCSH (120622978).

[Serine biosynthesis, glycerate-3P => serine (module M00020, complete in this genome)]
Step 1: 3-Phospho-D-glycerate => 3-Phosphonooxypyruvate. 3-Phospho-D-glycerate + NAD+ <=> 3-Phosphonooxypyruvate + NADH + H+ (R01513, EC 1.1.1.95). Catalysed by D-3-phosphoglycerate dehydrogenase / 2-oxoglutarate reductase: PHGDH (120585115).
Step 2: 3-Phosphonooxypyruvate => O-Phospho-L-serine. O-Phospho-L-serine + 2-Oxoglutarate <=> 3-Phosphonooxypyruvate + L-Glutamate (R04173, EC 2.6.1.52). Catalysed by phosphoserine aminotransferase: 120588736.
Step 3: O-Phospho-L-serine => L-Serine. O-Phospho-L-serine + H2O <=> L-Serine + Orthophosphate (R00582, EC 3.1.3.3). Catalysed by phosphoserine phosphatase: PSPH (120591598).

[Propanoyl-CoA metabolism, propanoyl-CoA => succinyl-CoA (module M00741, complete in this genome)]
Step 1: Propanoyl-CoA => (S)-Methylmalonyl-CoA. ATP + Propanoyl-CoA + HCO3- <=> ADP + Orthophosphate + (S)-Methylmalonyl-CoA (R01859, EC 6.4.1.3). Catalysed by propionyl-CoA carboxylase alpha subunit: PCCA (120591647); propionyl-CoA carboxylase beta subunit: PCCB (120582116).
Step 2: (S)-Methylmalonyl-CoA => (R)-Methylmalonyl-CoA. (R)-Methylmalonyl-CoA <=> (S)-Methylmalonyl-CoA (R02765, EC 5.1.99.1). Catalysed by methylmalonyl-CoA/ethylmalonyl-CoA epimerase: MCEE (120595336).
Step 3: (R)-Methylmalonyl-CoA <=> Succinyl-CoA (R00833, EC 5.4.99.2). Catalysed by methylmalonyl-CoA mutase: MMUT (120594988).

[Reductive pentose phosphate cycle (Calvin cycle) (module M00165, partly present)]
Step 1: CO2 + D-Ribulose 1,5-bisphosphate => 3-Phospho-D-glycerate. Reaction R00024. No gene is listed for this step.
Step 2: 3-Phospho-D-glycerate <=> 3-Phospho-D-glyceroyl phosphate. Reaction R01512 (PGK1, PGK2), as in step 7 of module M00001.
Step 3: 3-Phospho-D-glyceroyl phosphate <=> D-Glyceraldehyde 3-phosphate. Reaction R01061 (120596623, 120597822, 120601718, GAPDH, 120615795), as in step 6 of module M00001.
Step 4: D-Glyceraldehyde 3-phosphate <=> Glycerone phosphate. Reaction R01015 (TPI1), as in step 5 of module M00001.
Step 5: D-Glyceraldehyde 3-phosphate + Glycerone phosphate <=> D-Fructose 1,6-bisphosphate. Reaction R01068 (ALDOB, ALDOA, ALDOC), as in step 4 of module M00001.
Step 6: D-Fructose 1,6-bisphosphate => D-Fructose 6-phosphate. D-Fructose 1,6-bisphosphate + H2O <=> D-Fructose 6-phosphate + Orthophosphate (R00762, EC 3.1.3.11). Catalysed by fructose-1,6-bisphosphatase I: FBP1 (120616910), FBP2 (120616911).
Step 7: D-Fructose 6-phosphate + D-Glyceraldehyde 3-phosphate <=> D-Erythrose 4-phosphate + D-Xylulose 5-phosphate. Reaction R01067 (TKTL1, TKT, TKTL2), as in step 8 of module M00004.
Step 8: D-Erythrose 4-phosphate + Glycerone phosphate => Sedoheptulose 1,7-bisphosphate. Sedoheptulose 1,7-bisphosphate <=> Glycerone phosphate + D-Erythrose 4-phosphate (R01829, EC 4.1.2.13). Catalysed by fructose-bisphosphate aldolase, class I: ALDOB, ALDOA, ALDOC.
Step 9: From the product of step 7: D-Erythrose 4-phosphate + D-Fructose 6-phosphate <=> Sedoheptulose 7-phosphate + D-Glyceraldehyde 3-phosphate. Reaction R08575 (TALDO1), as in step 7 of module M00004.
Step 10: From the product of step 8: Sedoheptulose 1,7-bisphosphate => Sedoheptulose 7-phosphate. Reaction R01845. No gene is listed for this step.
Step 11: Sedoheptulose 7-phosphate + D-Glyceraldehyde 3-phosphate <=> D-Ribose 5-phosphate + D-Xylulose 5-phosphate. Reaction R01641 (TKTL1, TKT, TKTL2), as in step 6 of module M00004.
Step 12: D-Ribose 5-phosphate <=> D-Ribulose 5-phosphate. Reaction R01056 (RPIA), as in step 5 of module M00004.
Step 13: From the product of step 11: D-Xylulose 5-phosphate <=> D-Ribulose 5-phosphate. Reaction R01529 (RPE), as in step 4 of module M00004.
Step 14: D-Ribulose 5-phosphate => D-Ribulose 1,5-bisphosphate. Reaction R01523. No gene is listed for this step.

[Photorespiration (module M00532, partly present)]
Step 1: D-Ribulose 1,5-bisphosphate => 2-Phosphoglycolate + 3-Phospho-D-glycerate. Reaction R03140. No gene is listed for this step.
Step 2: 2-Phosphoglycolate => Glycolate. 2-Phosphoglycolate + H2O <=> Glycolate + Orthophosphate (R01334, EC 3.1.3.18). Catalysed by phosphoglycolate phosphatase: 120620265.
Step 3: Glycolate + Oxygen <=> Glyoxylate + Hydrogen peroxide (R00475, EC 1.1.3.15). Catalysed by (S)-2-hydroxy-acid oxidase: HAO1 (120603406).
Step 4: Hydrogen peroxide => Oxygen. 2 Hydrogen peroxide <=> Oxygen + 2 H2O (R00009, EC 1.11.1.6). Catalysed by catalase: CAT (120605775).
Step 5: From the product of step 3: Glyoxylate + L-Glutamate => 2-Oxoglutarate + Glycine. Glycine + 2-Oxoglutarate <=> Glyoxylate + L-Glutamate (R00372, EC 2.6.1.44). Catalysed by alanine-glyoxylate transaminase / (R)-3-amino-2-methylpropionate-pyruvate transaminase: AGXT2 (120586202); alanine-glyoxylate transaminase / serine-glyoxylate transaminase / serine-pyruvate transaminase: AGXT (120601243).
  Alternative to step 5: Glyoxylate => Glycine. L-Alanine + Glyoxylate <=> Pyruvate + Glycine (R00369, EC 2.6.1.44). Catalysed by alanine-glyoxylate transaminase / (R)-3-amino-2-methylpropionate-pyruvate transaminase: AGXT2; alanine-glyoxylate transaminase / serine-glyoxylate transaminase / serine-pyruvate transaminase: AGXT.
Step 6: Glycine => L-Serine. 5,10-Methylenetetrahydrofolate + Glycine + H2O <=> Tetrahydrofolate + L-Serine (R00945, EC 2.1.2.1). Catalysed by glycine hydroxymethyltransferase: SHMT1 (120589856), SHMT2 (120604945).
Step 7: L-Serine + Glyoxylate <=> Hydroxypyruvate + Glycine (R00588, EC 2.6.1.45). Catalysed by alanine-glyoxylate transaminase / serine-glyoxylate transaminase / serine-pyruvate transaminase: AGXT.
Step 8: Hydroxypyruvate => D-Glycerate. Reaction R01388 or R01392. No gene is listed for this step.
Step 9: D-Glycerate => 3-Phospho-D-glycerate. Reaction R01514. No gene is listed for this step.
Step 10: From the product of step 7: Glycine => Ammonia. Reaction R01221 (GLDC, DLD, AMT, GCSH), as in step 4 of module M00621.

[Malonate semialdehyde pathway, propanoyl-CoA => acetyl-CoA (module M00013, partly present)]
Step 1: Propanoyl-CoA => Propenoyl-CoA. Electron-transferring flavoprotein + Propanoyl-CoA <=> Reduced electron-transferring flavoprotein + Propenoyl-CoA (R04432, EC 1.3.8.1). Catalysed by butyryl-CoA dehydrogenase: ACADS (120606800). Alternatively: Propanoyl-CoA + Oxygen <=> Propenoyl-CoA + Hydrogen peroxide (R12356, EC 1.3.3.6). Catalysed by acyl-CoA oxidase: ACOX3 (120582727), ACOX1 (120600156).
Step 2: Propenoyl-CoA => 3-Hydroxypropionyl-CoA. 3-Hydroxypropionyl-CoA <=> Propenoyl-CoA + H2O (R03045, EC 4.2.1.17). Catalysed by enoyl-CoA hydratase: ECHS1 (120581214).
Step 3: 3-Hydroxypropionyl-CoA => 3-Hydroxypropanoate. 3-Hydroxypropanoate + CoA <=> 3-Hydroxypropionyl-CoA + H2O (R03158, EC 3.1.2.4). Catalysed by 3-hydroxyisobutyryl-CoA hydrolase: HIBCH (120587464).
Step 4: 3-Hydroxypropanoate => 3-Oxopropanoate. Reaction R01608. No gene is listed for this step.
Step 5: 3-Oxopropanoate => Acetyl-CoA. 3-Oxopropanoate + CoA + NAD+ <=> Acetyl-CoA + CO2 + NADH + H+ (R00705, EC 1.2.1.18, 1.2.1.27). Catalysed by malonate-semialdehyde dehydrogenase (acetylating) / methylmalonate-semialdehyde dehydrogenase: ALDH6A1 (120619486). Alternatively: 3-Oxopropanoate + CoA + NADP+ <=> Acetyl-CoA + CO2 + NADPH + H+ (R00706, EC 1.2.1.18). Catalysed by malonate-semialdehyde dehydrogenase (acetylating) / methylmalonate-semialdehyde dehydrogenase: ALDH6A1.

[C4-dicarboxylic acid cycle, NAD - malic enzyme type (module M00171, partly present)]
Step 1: Phosphoenolpyruvate => Oxaloacetate. Reaction R00345. No gene is listed for this step.
Step 2: Oxaloacetate <=> L-Aspartate. L-Aspartate + 2-Oxoglutarate <=> Oxaloacetate + L-Glutamate (R00355, EC 2.6.1.1). Catalysed by aspartate aminotransferase, cytoplasmic: GOT1L1 (120595601), GOT1 (120609222); aspartate aminotransferase, mitochondrial: GOT2 (120623009).
Step 3: L-Aspartate <=> Oxaloacetate. Reaction R00355 (GOT1L1, GOT1, GOT2), as in step 2 of module M00171.
Step 4: Oxaloacetate <=> (S)-Malate. Reaction R00342 (MDH1, MDH2), as in step 10 of module M00009.
Step 5: (S)-Malate <=> Pyruvate. (S)-Malate + NAD+ <=> Pyruvate + CO2 + NADH + H+ (R00214, EC 1.1.1.38). Catalysed by malate dehydrogenase (oxaloacetate-decarboxylating): ME2 (120585170).
Step 6: Pyruvate <=> L-Alanine. L-Alanine + 2-Oxoglutarate <=> Pyruvate + L-Glutamate (R00258, EC 2.6.1.2). Catalysed by alanine transaminase: GPT (120588845), GPT2 (120617230).
Step 7: L-Alanine <=> Pyruvate. Reaction R00258 (GPT, GPT2), as in step 6 of module M00171.
Step 8: Pyruvate => Phosphoenolpyruvate. Reaction R00206. No gene is listed for this step.

[Further reactions]
  Crotonoyl-CoA <=> (S)-3-Hydroxybutanoyl-CoA. (S)-3-Hydroxybutanoyl-CoA <=> Crotonoyl-CoA + H2O (R03026, EC 4.2.1.17). Catalysed by enoyl-CoA hydratase: ECHS1.
  Acetoacetyl-CoA <=> Acetyl-CoA. 2 Acetyl-CoA <=> CoA + Acetoacetyl-CoA (R00238, EC 2.3.1.9). Catalysed by acetyl-CoA C-acetyltransferase: ACAT2 (120611440), ACAT1 (120619033).
  (2S)-Ethylmalonyl-CoA <=> (2R)-Ethylmalonyl-CoA (R09979, EC 5.1.99.1). Catalysed by methylmalonyl-CoA/ethylmalonyl-CoA epimerase: MCEE.
  Pyruvate => Oxaloacetate. ATP + Pyruvate + HCO3- <=> ADP + Orthophosphate + Oxaloacetate (R00344, EC 6.4.1.1). Catalysed by pyruvate carboxylase: PC (120584778).
  D-Glycerate => 2-Phospho-D-glycerate. D-Glycerate + ATP <=> 2-Phospho-D-glycerate + ADP (R08572, EC 2.7.1.165). Catalysed by glycerate 2-kinase: GLYCTK (120606335).
  Acetate => Acetyl-CoA. ATP + Acetate + CoA <=> AMP + Diphosphate + Acetyl-CoA (R00235, EC 6.2.1.1). Catalysed by acetyl-CoA synthetase: ACSS2 (120603579), ACSS1 (120603837).
  Glycerone => Glycerone phosphate. ATP + Glycerone <=> ADP + Glycerone phosphate (R01011, EC 2.7.1.29). Catalysed by triose/dihydroxyacetone kinase / FAD-AMP lyase (cyclizing): TKFC (120600872).
  (S)-Malate <=> Pyruvate + CO2. (S)-Malate + NADP+ <=> Pyruvate + CO2 + NADPH + H+ (R00216, EC 1.1.1.40). Catalysed by malate dehydrogenase (oxaloacetate-decarboxylating)(NADP+): ME3 (120590447), ME1 (120594780).
  D-Ribose 5-phosphate <=> 5-Phospho-alpha-D-ribose 1-diphosphate. ATP + D-Ribose 5-phosphate <=> AMP + 5-Phospho-alpha-D-ribose 1-diphosphate (R01049, EC 2.7.6.1). Catalysed by ribose-phosphate pyrophosphokinase: PRPS1L1 (120601901), PRPS2 (120611542), PRPS1 (120616375).
  2-Oxoglutarate <=> L-Glutamate. L-Glutamate + NADP+ + H2O <=> 2-Oxoglutarate + Ammonia + NADPH + H+ (R00248, EC 1.4.1.3). Catalysed by glutamate dehydrogenase (NAD(P)+): GLUD1 (120609625).
  Pyruvate => Acetyl-CoA. Pyruvate + CoA + NAD+ <=> Acetyl-CoA + CO2 + NADH + H+ (R00209, EC 1.2.1.104). Catalysed by pyruvate dehydrogenase E1 component subunit alpha: PDHA2 (120587979), PDHA1 (120594235); pyruvate dehydrogenase E1 component subunit beta: PDHB (120599500); dihydrolipoyl dehydrogenase: DLD; pyruvate dehydrogenase E2 component (dihydrolipoyllysine-residue acetyltransferase): DLAT (120621988).
  Butanoyl-CoA => Crotonoyl-CoA. Butanoyl-CoA + FAD <=> FADH2 + Crotonoyl-CoA (R01175, EC 1.3.3.6, 1.3.8.1). Catalysed by acyl-CoA oxidase: ACOX3, ACOX1; butyryl-CoA dehydrogenase: ACADS.
  2-Oxoglutarate => Succinyl-CoA. 2-Oxoglutarate + CoA + NAD+ <=> Succinyl-CoA + CO2 + NADH + H+ (R08549, EC 1.2.1.105). Catalysed by 2-oxoglutarate dehydrogenase E1 component: OGDH, OGDHL; dihydrolipoyl dehydrogenase: DLD; 2-oxoglutarate dehydrogenase E2 component (dihydrolipoamide succinyltransferase): DLST.
  alpha-D-Glucose 6-phosphate <=> beta-D-Fructose 6-phosphate (R02740, EC 5.3.1.9). Catalysed by glucose-6-phosphate isomerase: GPI.
  L-Serine => Ammonia + Pyruvate. L-Serine <=> Pyruvate + Ammonia (R00220, EC 4.3.1.17, 4.3.1.19). Catalysed by L-serine/L-threonine ammonia-lyase: SDS (120606743), SDSL (120606744).
  Ammonia => Carbamoyl phosphate. 2 ATP + Ammonia + CO2 + H2O <=> 2 ADP + Orthophosphate + Carbamoyl phosphate (R00149, EC 6.3.4.16). Catalysed by carbamoyl-phosphate synthase (ammonia): CPS1 (120587605).
  D-Gluconic acid => 6-Phospho-D-gluconate. ATP + D-Gluconic acid <=> ADP + 6-Phospho-D-gluconate (R01737, EC 2.7.1.12). Catalysed by gluconokinase: IDNK (120612959).
  Formaldehyde => Formate. S-Formylglutathione + H2O <=> Formate + Glutathione (R00527, EC 3.1.2.12). Catalysed by S-formylglutathione hydrolase: ESD (120583842).
  Formaldehyde => Formate. S-(Hydroxymethyl)glutathione + NAD+ <=> S-Formylglutathione + NADH + H+ (R06983, EC 1.1.1.284). Catalysed by S-(hydroxymethyl)glutathione dehydrogenase / alcohol dehydrogenase: ADH5 (120588340).
  D-Glucono-1,5-lactone => D-Gluconic acid. D-Glucono-1,5-lactone + H2O <=> D-Gluconic acid (R01519, EC 3.1.1.17). Catalysed by gluconolactonase: RGN (120605509).

[Modules complete in this genome]
  Serine biosynthesis, glycerate-3P => serine (M00020)
  Citrate cycle, first carbon oxidation, oxaloacetate => 2-oxoglutarate (M00010)
  Citrate cycle, second carbon oxidation, 2-oxoglutarate => oxaloacetate (M00011)
  Glycolysis, core module involving three-carbon compounds (M00002)
  Pentose phosphate pathway (Pentose phosphate cycle) (M00004)
  PRPP biosynthesis, ribose-5P => PRPP (M00005)
  Pentose phosphate pathway, oxidative phase, glucose-6P => ribulose-5P (M00006)
  Glycolysis (Embden-Meyerhof pathway), glucose => pyruvate (M00001)
  Pentose phosphate pathway, non-oxidative phase, fructose-6P => ribose-5P (M00007)
  Citrate cycle (TCA cycle, Krebs cycle) (M00009)
  Propanoyl-CoA metabolism, propanoyl-CoA => succinyl-CoA (M00741)
  Glycine cleavage system (M00621)
  Pyruvate oxidation, pyruvate => acetyl-CoA (M00307)
